Mannose Metabolism in Leifsonia xyli subsp. xyli str. CTCB07
Subsystem of Leifsonia_xyli_subsp._xyli_str._CTCB07_SEED_model (yw595/SEED), a genome-scale metabolic model of Leifsonia xyli subsp. xyli str. CTCB07. It holds 3 reactions and 4 genes.

reaction | equation | compartment | EC | gene rule | PMID
rxn00559: D-Mannose-6-phosphate ketol-isomerase | D-mannose-6-phosphate <=> D-fructose-6-phosphate | cytosol | 5.3.1.8 | peg.1524 | -
rxn01329: D-Mannose 6-phosphate 1,6-phosphomutase | D-mannose-6-phosphate <=> D-Mannose1-phosphate | cytosol | 5.4.2.8 | (peg.1485) or (peg.1530) | -
rxn00640: GDP:D-mannose-1-phosphate guanylyltransferase | GDP + D-Mannose1-phosphate <=> Phosphate + H+ + GDP-mannose | cytosol | 2.7.7.22 | peg.1474 | -